Cardiolipin Biosynthesis CL(a-15:0/a-15:0/20:0/i-24:0) (SMP0413698)

Organism: Mus musculus
Category: Metabolite Pathway / Metabolic

Description:
Cardiolipin (CL) is an important component of the inner mitochondrial membrane where it constitutes about 20% of the total lipid composition. It is essential for the optimal function of numerous enzymes that are involved in mitochondrial energy metabolism (Wikipedia). Cardiolipin biosynthesis occurs mainly in the mitochondria, but there also exists an alternative synthesis route for CDP-diacylglycerol that takes place in the endoplasmic reticulum. This second route may supplement this pathway. All membrane-localized enzymes are coloured dark green in the image. First, dihydroxyacetone phosphate (or glycerone phosphate) from glycolysis is used by the cytosolic enzyme glycerol-3-phosphate dehydrogenase [NAD(+)] to synthesize sn-glycerol 3-phosphate. Second, the mitochondrial outer membrane enzyme glycerol-3-phosphate acyltransferase esterifies an acyl-group to the sn-1 position of sn-glycerol 3-phosphate to form 1-acyl-sn-glycerol 3-phosphate (lysophosphatidic acid or LPA). Third, the enzyme 1-acyl-sn-glycerol-3-phosphate acyltransferase converts LPA into phosphatidic acid (PA or 1,2-diacyl-sn-glycerol 3-phosphate) by esterifying an acyl-group to the sn-2 position of the glycerol backbone. PA is then transferred to the inner mitochondrial membrane to continue cardiolipin synthesis. Fourth, magnesium-dependent phosphatidate cytidylyltransferase catalyzes the conversion of PA into CDP-diacylglycerol. Fifth, CDP-diacylglycerol--glycerol-3-phosphate 3-phosphatidyltransferase synthesizes phosphatidylglycerophosphate (PGP). Sixth, phosphatidylglycerophosphatase and protein-tyrosine phosphatase dephosphorylates PGP to form phosphatidylglycerol (PG). Last, cardiolipin synthase catalyzes the synthesis of cardiolipin by transferring a phosphatidyl group from a second CDP-diacylglycerol to PG. It requires a divalent metal cation cofactor.

Reactions among these elements:
1. Dihydroxyacetone phosphate + NADH => Glycerol 3-phosphate + NAD; enzyme: Glycerol-3-phosphate dehydrogenase [NAD(+)], cytoplasmic (Gpd1)

Proteins:
Glycerol-3-phosphate dehydrogenase [NAD(+)], cytoplasmic (Gpd1, P13707); Glycerol-3-phosphate dehydrogenase [NAD(+)], cytoplasmic (Gpd1, Q5DTS5); 1-Acyl-sn-glycerol-3-phosphate acyltransferase epsilon (Agpat5, Q9D1E8); 1-acyl-sn-glycerol-3-phosphate acyltransferase epsilon (Agpat5, Q8CGN6); Phosphatidate cytidylyltransferase 2 (Cds2, Q99L43); Phosphatidate cytidylyltransferase 2 (Cds2, Q6NSU1); CDP-diacylglycerol--glycerol-3-phosphate 3-phosphatidyltransferase, mitochondrial (Pgs1, Q8BHF7); CDP-diacylglycerol--glycerol-3-phosphate 3-phosphatidyltransferase, mitochondrial (Pgs1, Q8R4R7); Phosphatidylglycerophosphatase and protein-tyrosine phosphatase 1 (Ptpmt1, Q66GT5); Phosphatidylglycerophosphatase and protein-tyrosine phosphatase 1 (Ptpmt1, Q9D622); Glycerol-3-phosphate acyltransferase; Cardiolipin synthase

Genes in the diagram:
Gpam, Crls1

Metabolites:
Anteisopentadecanoyl-CoA; CDP-DG(a-15:0/a-15:0); Coenzyme A; Cytidine monophosphate; Cytidine triphosphate; Dihydroxyacetone phosphate; Glycerol 3-phosphate; Hydrogen Ion; NAD; NADH; PG(16:0/16:0); Phosphate; Pyrophosphate; Water

References:
PMID 3027100, PMID 3755721, PMID 3015943, PMID 1721057, PMID 16682971, PMID 16141072